Tyrosine metabolism - Vibrio cholerae O49 1154-74
KEGG pathway vcx00350
Organism: Vibrio cholerae O49 1154-74 (Prokaryotes > Bacteria > other Gammaproteobacteria > Vibrio)
Genes are placed on KEGG's reference pathway by orthology. The organism may not use every step.
Class: Metabolism > Amino acid metabolism

[Tyrosine degradation, tyrosine => homogentisate (module M00044, complete in this genome)]
(1) L-Tyrosine <=> 3-(4-Hydroxyphenyl)pyruvate. L-Tyrosine + 2-Oxoglutarate <=> 3-(4-Hydroxyphenyl)pyruvate + L-Glutamate (R00734, EC 2.6.1.1, 2.6.1.57, 2.6.1.9). Catalysed by aspartate aminotransferase: VAA049_2429; histidinol-phosphate aminotransferase: hisC (VAA049_2605); aromatic-amino-acid transaminase: VAA049_1501.
(2) 3-(4-Hydroxyphenyl)pyruvate => Homogentisate. 3-(4-Hydroxyphenyl)pyruvate + Oxygen <=> Homogentisate + CO2 (R02521, EC 1.13.11.27). Catalysed by 4-hydroxyphenylpyruvate dioxygenase: hppD (VAA049_1454).
(3) Homogentisate => 4-Maleylacetoacetate. Homogentisate + Oxygen <=> 4-Maleylacetoacetate (R02519, EC 1.13.11.5). Catalysed by homogentisate 1,2-dioxygenase: VAA049_1453.
(4) 4-Maleylacetoacetate <=> 4-Fumarylacetoacetate (R03181, EC 5.2.1.2). Catalysed by maleylacetoacetate isomerase: maiA (VAA049_1450).
(5) 4-Fumarylacetoacetate => Acetoacetate + Fumarate. Acetoacetate + Fumarate <=> 4-Fumarylacetoacetate + H2O (R01364, EC 3.7.1.2). Catalysed by fumarylacetoacetate (FAA) hydrolase: VAA049_1452.

[Further reactions]
- 5-Carboxymethyl-2-hydroxymuconate <=> 5-Carboxy-2-oxohept-3-enedioate (R04379, EC 5.3.3.10). Catalysed by 5-carboxymethyl-2-hydroxymuconate isomerase: VAA049_234.
- Succinate semialdehyde => Succinate. Succinate semialdehyde + NAD+ + H2O <=> Succinate + NADH + H+ (R00713, EC 1.2.1.16). Catalysed by succinate-semialdehyde dehydrogenase / glutarate-semialdehyde dehydrogenase: VAA049_1068.
- Succinate semialdehyde => Succinate. Succinate semialdehyde + NADP+ + H2O <=> Succinate + NADPH + H+ (R00714, EC 1.2.1.16, 1.2.1.79). Catalysed by succinate-semialdehyde dehydrogenase / glutarate-semialdehyde dehydrogenase: VAA049_1068.
- 3,4-Dihydroxyphenylethyleneglycol <=> 3,4-Dihydroxymandelaldehyde. 3,4-Dihydroxyphenylethyleneglycol + NAD+ <=> 3,4-Dihydroxymandelaldehyde + NADH + H+ (R04880, EC 1.1.1.1). Catalysed by acetaldehyde dehydrogenase / alcohol dehydrogenase: VAA049_847.

[Compounds on the reference map, across all species]
Pyruvate; Succinate; L-Tyrosine; Fumarate; Phenol; Acetoacetate; Succinate semialdehyde; 3,4-Dihydroxy-L-phenylalanine; Tyramine; Hydroquinone; Homogentisate; L-Noradrenaline; 2,5-Dihydroxybenzoate; 4-Hydroxyphenylacetate; L-Adrenaline; 4-Coumarate; Dopaquinone; 4-Maleylacetoacetate; 3,5-Diiodo-L-tyrosine; 4-Fumarylacetoacetate; 3,4-Dihydroxyphenylacetate; 3-(4-Hydroxyphenyl)pyruvate; Maleic acid; L-Dopachrome; Thyroxine; Rosmarinate; Maleylpyruvate; N-Methyltyramine; Triiodothyronine; 3-Fumarylpyruvate; 3-Iodo-L-tyrosine; 2-Oxohept-3-enedioate; 4-Chlorophenylacetate; Dopamine; 4-Hydroxyphenylacetaldehyde; (R)-3-(4-Hydroxyphenyl)lactate; 3,4-Dihydroxyphenylacetaldehyde; 3-(3,4-Dihydroxyphenyl)pyruvate; 5-Carboxy-2-oxohept-3-enedioate; 5,6-Dihydroxyindole-2-carboxylate; 5-Carboxymethyl-2-hydroxymuconate; 3-Amino-3-(4-hydroxyphenyl)propanoate; 2-Hydroxy-5-carboxymethylmuconate semialdehyde; 4-(L-Alanin-3-yl)-2-hydroxy-cis,cis-muconate 6-semialdehyde; 5-(L-Alanin-3-yl)-2-hydroxy-cis,cis-muconate 6-semialdehyde; 4-Hydroxyphenylacetyl-CoA; 2-Hydroxy-3-(4-hydroxyphenyl)propenoate; 3,4-Dihydroxyphenylethyleneglycol; 3,4-Dihydroxymandelaldehyde; 5,6-Dihydroxyindole; Indole-5,6-quinone; 3,4-Dihydroxymandelate; 3-Methoxy-4-hydroxyphenylacetaldehyde; Homovanillate; 3-Methoxy-4-hydroxyphenylglycolaldehyde; 3-Methoxy-4-hydroxymandelate; Gentisate aldehyde; 3-Methoxytyramine; L-Metanephrine; L-Normetanephrine; 3-Hydroxyphenylacetate; 3-Methoxy-4-hydroxyphenylethyleneglycol; 4-Hydroxyphenylacetylglutamic acid; p-Hydroxyphenylacetylglycine; 2-Hydroxyhepta-2,4-dienedioate; 2-Carboxy-2,3-dihydro-5,6-dihydroxyindole; 4-Hydroxyphenylethanol; Salidroside; Stizolobate; Stizolobinate; Hordenine; 2,4-Dihydroxyhept-2-enedioate; 3,4-Dihydroxyphenylpropanoate; Cysteinyldopa; Phaeomelanin; Eumelanin; 5,6-Indolequinone-2-carboxylic acid; (R)-3-(3,4-Dihydroxyphenyl)lactate; Atromentin

[Modules complete in this genome]
- Tyrosine degradation, tyrosine => homogentisate (M00044)

[Related pathways]
- Citrate cycle (TCA cycle); Phenylalanine metabolism; Phenylalanine, tyrosine and tryptophan biosynthesis; Pyruvate metabolism; Butanoate metabolism
